One subsystem of 43770.575 (emmamglass/Bacterial_Pathogens_GENRE_Database), a genome-scale metabolic model of Corynebacterium striatum: 18 reactions and 23 genes.
The model file names no subsystems; reactions are grouped by the subsystem or pathway that their identifiers have in BiGG, VMH, KEGG or MetaCyc, so a group may be only a fragment of its pathway.
Identifiers like cstr:CBE89_02005 are KEGG genes, often of other species, which seem to stand in for this genome's matching genes.

reaction | equation | compartment | EC | gene rule | PMID
L-Arogenate hydro-lyase (decarboxylating) | Pretyrosine + H+ → H2O + CO2 + L-Phenylalanine | cytosol | 4.2.1.51, 4.2.1.91 | cstr:CBE89_02005 or pgb:H744_1c1050 or ipo:Ilyop_1568 or cun:Cul210932_2191 or mgry:MSR1_10190 | -
Shikimate 5-Dehydrogenase | Shikimate + NADP ⇌ 3-Dehydroshikimate + NADPH + H+ | cytosol | 1.1.1.25, 1.1.1.282 | cstr:CBE89_06650 | -
3-DEHYDROQUINATE-DEHYDRATASE-RXN | 5-Dehydroquinate ⇌ H2O + 3-Dehydroshikimate | cytosol | 4.2.1.10 | cstr:CBE89_06675 | -
Dahpsyn-Rxn.N | H2O + Phosphoenolpyruvate + D-Erythrose4-phosphate → Phosphate + DAHP | cytosol | 2.5.1.54, 4.1.2.15 | cstr:CBE89_05010 | -
3-Dehydroquinate-Synthase-Rxn.D | DAHP → 5-Dehydroquinate + Phosphate | cytosol | 4.2.3.4 | cstr:CBE89_06670 | -
ATP:shikimate 3-phosphotransferase | ATP + Shikimate ⇌ ADP + H+ + 3-phosphoshikimate | cytosol | 2.7.1.71 | cstr:CBE89_06665 | -
3-Phosphoshikimate 1-Carboxyvinyltransferase | 3-phosphoshikimate + Phosphoenolpyruvate → 5-O--1-Carboxyvinyl-3-phosphoshikimate + Phosphate | cytosol | 2.5.1.19 | cstr:CBE89_10115 | -
Chorismate Synthase | 5-O--1-Carboxyvinyl-3-phosphoshikimate → Phosphate + Chorismate | cytosol | 4.2.3.5 | brv:CFK39_00005 or cstr:CBE89_06660 | -
ANS | Chorismate + L-Glutamine → Pyruvate + L-Glutamate + H+ + Anthranilate | cytosol | 4.1.3.27 | cstr:CBE89_01280 or cstr:CBE89_01285 | -
ANPRT | Anthranilate + PRPP → N-5-phosphoribosyl-anthranilate + PPi + H+ | cytosol | 2.4.2.18 | cstr:CBE89_01275 or daa:AKL17_1428 | -
Pra Isomerase | N-5-phosphoribosyl-anthranilate ⇌ 1-(2-carboxyphenylamino)-1-deoxyribulose 5-phosphate | cytosol | 5.3.1.24 | cstr:CBE89_01270 | -
1-(2-Carboxyphenylamino)-1-deoxy-D-ribulose-5-phosphate | 1-(2-carboxyphenylamino)-1-deoxyribulose 5-phosphate + H+ → H2O + CO2 + Indoleglycerol phosphate | cytosol | 4.1.1.48 | cstr:CBE89_05345 or cstr:CBE89_01270 | -
(1S,2R)-1-C-(Indol-3-Yl)Glycerol 3-Phosphate D-Glyceraldehyde-3-Phosphate-Lyase | Indoleglycerol phosphate ⇌ indol + Glyceraldehyde3-phosphate | cytosol | 4.1.2.8, 4.2.1.20 | cstr:CBE89_01265 or cstr:CBE89_01260 | -
L-Serine hydro-lyase (adding indoleglycerol-phosphate) | L-Serine + indol → L-Tryptophan + H2O | cytosol | 4.2.1.122, 4.2.1.20 | cstr:CBE89_01265 or cstr:CBE89_01260 | -
Chorismate Pyruvate-Lyase (Amino-Accepting; Anthranilate-Forming) | NH3 + Chorismate → H2O + Pyruvate + H+ + Anthranilate | cytosol | 4.1.3.27 | cstr:CBE89_01280 or cstr:CBE89_01285 | -
Chorismate Mutase | Chorismate → Prephenate | cytosol | 5.4.99.5 | cstr:CBE89_09510 | -
Prephenate Dehydratase | Prephenate + H+ → H2O + CO2 + Phenylpyruvate | cytosol | 4.2.1.51, 4.2.1.91 | cstr:CBE89_02005 or pgb:H744_1c1050 or ipo:Ilyop_1568 or cun:Cul210932_2191 or mgry:MSR1_10190 | -
Prephenate Dehydrogenase | NAD + Prephenate → NADH + CO2 + p-hydroxyphenylpyruvate | cytosol | 1.3.1.12 | cstr:CBE89_13050 | -

Genes: cstr:CBE89_01275, daa:AKL17_1428, cstr:CBE89_01265, cstr:CBE89_01260, cstr:CBE89_02005, pgb:H744_1c1050, ipo:Ilyop_1568, cun:Cul210932_2191, mgry:MSR1_10190, cstr:CBE89_01280, cstr:CBE89_01285, cstr:CBE89_06650, cstr:CBE89_09510, cstr:CBE89_05345, cstr:CBE89_01270, cstr:CBE89_10115, cstr:CBE89_06670, cstr:CBE89_06675, cstr:CBE89_13050, cstr:CBE89_05010, brv:CFK39_00005, cstr:CBE89_06660, cstr:CBE89_06665

Subsystem: Phenylalanine, tyrosine and tryptophan biosynthesis